One subsystem of Lactobacillus rhamnosus E800 (Tjmoutinho/Lactobacillus), a genome-scale metabolic model of Lacticaseibacillus rhamnosus: 11 reactions and 7 genes.
The model file names no subsystems; reactions are grouped by the subsystem or pathway that their identifiers have in BiGG, VMH, KEGG or MetaCyc, so a group may be only a fragment of its pathway.

reaction | equation | compartment | EC | gene rule | PMID
5-methyltetrahydrofolate:NADP+ oxidoreductase | NADP + 5-Methyltetrahydrofolate <-> NADPH + H+ + 5-10-Methylenetetrahydrofolate | cytosol | 1.5.1.20 | 1457191_._3_._peg_._253 | -
5,10-methylenetetrahydrofolate:NADP+ oxidoreductase | NADP + 5-10-Methylenetetrahydrofolate <-> NADPH + 5-10-Methenyltetrahydrofolate | cytosol | 1.5.1.5 | 1457191_._3_._peg_._595 and 1457191_._3_._peg_._595 | -
5,10-Methenyltetrahydrofolate 5-hydrolase(decyclizing) | H2O + 5-10-Methenyltetrahydrofolate <-> H+ + 10-Formyltetrahydrofolate | cytosol | 3.5.4.9 | 1457191_._3_._peg_._1007 or (1457191_._3_._peg_._595 and 1457191_._3_._peg_._595) | -
Formate:tetrahydrofolate ligase (ADP-forming) | ATP + Formate + Tetrahydrofolate <-> ADP + Phosphate + 10-Formyltetrahydrofolate | cytosol | 6.3.4.3 | 1457191_._3_._peg_._1007 | -
rxn03005 | 2 H+ + Tetrahydrofolate + N-Formyl-GAR <-> H2O + 5-10-Methenyltetrahydrofolate + GAR | cytosol | 2.1.2.2 | 1457191_._3_._peg_._747 | -
S-Aminomethyldihydrolipoylprotein:(6S)-tetrahydrofolate aminomethyltransferase (ammonia-forming) | H2O + 5-10-Methenyltetrahydrofolate <-> H+ + 5-Formyltetrahydrofolate | cytosol | 2.1.2.10 | 1457191_._3_._peg_._747 | -
5-Formyltetrahydrofolate:L-glutamate N-formiminotransferase | L-Glutamate + 5-Formyltetrahydrofolate <-> H+ + Tetrahydrofolate + N-Formyl-L-glutamate | cytosol | 2.1.2.5 | 1457191_._3_._peg_._608 | -
5,6,7,8-Tetrahydrofolate:NADP+ oxidoreductase | NADP + Tetrahydrofolate <-> NADPH + H+ + Dihydrofolate | cytosol | 1.5.1.3 | 1457191_._3_._peg_._2363 | -
Dihydrofolate:NADP+ oxidoreductase | NADP + Dihydrofolate <-> NADPH + H+ + Folate | cytosol | 1.5.1.3 | 1457191_._3_._peg_._2363 | -
5-Formyltetrahydrofolate cyclo-ligase (ADP-forming) | ATP + 5-Formyltetrahydrofolate -> ADP + Phosphate + 5-10-Methenyltetrahydrofolate | cytosol | 6.3.3.2 | 1457191_._3_._peg_._2782 | -
5-methyltetrahydrofolate:NAD+ oxidoreductase | NAD + 5-Methyltetrahydrofolate <-> NADH + H+ + 5-10-Methylenetetrahydrofolate | cytosol | 1.5.1.20 | 1457191_._3_._peg_._253 | -

Subsystem: One carbon pool by folate